Porphyrin and chlorophyll metabolism in Lacticaseibacillus paracasei subsp. paracasei ATCC 25302 = DSM 5622 = JCM 8130
Subsystem of Lactobacillus paracasei subsp. paracasei JCM 8130 (Tjmoutinho/Lactobacillus), a genome-scale metabolic model of Lacticaseibacillus paracasei subsp. paracasei ATCC 25302 = DSM 5622 = JCM 8130. It holds 14 reactions and 3 genes.
The model file names no subsystems; reactions are grouped by the subsystem or pathway that their identifiers have in BiGG, VMH, KEGG or MetaCyc, so a group may be only a fragment of its pathway.

1. L-Glutamate:tRNA(Glu) ligase (AMP-forming), EC 6.1.1.17, 6.1.1.24
   ATP + L-Glutamate + tRNA-Glu => PPi + AMP + H+ + L-Glutamyl-tRNA-Glu  (cytosol)
   Genes: 1226298_._3_._peg_._2334

2. Coproporphyrinogen:oxygen oxidoreductase(decarboxylating), EC 1.3.3.3
   O2 + 2 H+ + CoproporphyrinogenIII <=> 2 H2O + 2 CO2 + ProtoporphyrinogenIX  (cytosol)
   Genes: 1226298_._3_._peg_._1549

3. protoheme ferro-lyase (protoporphyrin-forming), EC 4.99.1.1
   Protoporphyrin + Fe2+ <=> Heme + 2 H+  (cytosol)
   Genes: 1226298_._3_._peg_._2005

4. Protoporphyrinogen-IX:oxygen oxidoreductase, EC 1.3.3.4
   6 H2O + 2 Protoporphyrin => 3 O2 + 2 ProtoporphyrinogenIX  (cytosol)

5. ATP:cobinamide Cobeta-adenosyltransferase, EC 2.5.1.17
   ATP + H+ + Cobinamide => Triphosphate + Adenosyl cobinamide  (cytosol)

6. Adenosyl cobinamide kinase, EC 2.7.1.156
   ATP + Adenosyl cobinamide => ADP + H+ + Adenosyl cobinamide phosphate  (cytosol)

7. Adenosyl cobinamide phosphate guanyltransferase, EC 2.7.7.62
   GTP + Adenosyl cobinamide phosphate => PPi + H+ + Adenosylcobinamide-GDP  (cytosol)

8. Adenosylcobalamin 5'-phosphate synthase, EC 2.7.8.26
   alpha-Ribazole + Adenosylcobinamide-GDP => H+ + GMP + Calomide  (cytosol)

9. Uroporphyrinogen-III carboxy-lyase, EC 4.1.1.37
   4 CO2 + CoproporphyrinogenIII => 4 H+ + UroporphyrinogenIII  (cytosol)

10. S-Adenosyl-L-methionine:uroporphyrin-III C-methyltransferase, EC 2.1.1.107
   2 S-Adenosyl-L-methionine + UroporphyrinogenIII => 2 S-Adenosyl-homocysteine + H+ + Precorrin 2  (cytosol)

11. S-Adenosyl-L-methionine:uroporphyrin-III C-methyltransferase, EC 1.3.1.76
   NAD + Precorrin 2 => NADH + 2 H+ + Sirohydrochlorin  (cytosol)

12. S-Adenosyl-L-methionine:uroporphyrin-III C-methyltransferase, EC 4.99.1.4
   Sirohydrochlorin + Fe2+ => 2 H+ + Siroheme  (cytosol)

13. Nicotinate-nucleotide:dimethylbenzimidazole phospho-D-ribosyltransferase, EC 2.4.2.21
   Nicotinate ribonucleotide + Dimethylbenzimidazole => H+ + Niacin + alpha-Ribazole 5'-phosphate  (cytosol)

14. alpha-ribazole 5-phosphate phosphatase, EC 3.1.3.73
   H2O + alpha-Ribazole 5'-phosphate => Phosphate + alpha-Ribazole  (cytosol)